Zeatin biosynthesis in Corynebacterium diphtheriae (strain PW8)
Subsystem of Path2Models BMID000000141292, a genome-scale metabolic model of Corynebacterium diphtheriae (strain PW8). It holds 1 reaction and 1 gene.
The model assigns no subsystems; reactions are grouped by the KEGG pathway of their KEGG reaction, so a group may be only a fragment of its pathway. Arrows are two-way because the pipeline did not curate directions.

reaction | equation | compartment | EC | gene rule | PMID
delta2-isopentenyl-diphosphate:tRNA isopentenyltransferase | Dimethylallyl diphosphate + polynucleotide <=> diphosphate(3-) + tRNA containing 6-isopentenyladenosine | intracellular | 2.5.1.75, 2.5.1.8 | CDPW8_1434 | -